One subsystem of AGORA2 Mycobacterium abscessus 4S 0303, a genome-scale metabolic model of Mycobacterium abscessus 4S 0303, version 2.01: 10 reactions and 17 genes.
Reactions are grouped by the subsystem they have in other AGORA2 strains.

reaction | equation | compartment | EC | gene rule | PMID
glutamate racemase | D-Glutamate <=> L-glutamate | cytoplasm | 5.1.1.3 | 1001722.3.1744.peg | -
Glutamine Synthetase | ATP + L-glutamate + Ammonium => ADP + L-glutamine + H+ + phosphate | cytoplasm | 6.3.1.2 | 1001722.3.2087_18.peg or 1001722.3.2100_18.peg | -
L-Glutamate:NADP+ oxidoreductase (transaminating) | 2 L-glutamate + NADP+ <=> 2-Oxoglutarate + L-glutamine + H+ + NADPH | cytoplasm | 1.4.1.13 | HJ81_RS21780 and (HJ81_RS21785 or HJ81_RS12385) | -
4-aminobutyrate transaminase | 4-Aminobutanoate + 2-Oxoglutarate => L-glutamate + Succinic semialdehyde | cytoplasm | 2.6.1.19 | HJ81_RS17525 or HJ81_RS03555 | -
Glutamate Decarboxylase | L-glutamate + H+ => 4-Aminobutanoate + CO2 | cytoplasm | 4.1.1.15 | HJ81_RS06050 | -
glutamate dehydrogenase (NAD) | L-glutamate + H2O + NAD+ => 2-Oxoglutarate + H+ + NADH + Ammonium | cytoplasm | 1.4.1.4 | 1001722.3.1134_7.peg or 1001722.3.1825_7.peg or 1001722.3.4169_7.peg | -
glutamate dehydrogenase (NADP) | L-glutamate + H2O + NADP+ <=> 2-Oxoglutarate + H+ + NADPH + Ammonium | cytoplasm | 1.4.1.4 | 1001722.3.3571_8.peg | -
glutamate synthase (NADH2) | 2-Oxoglutarate + L-glutamine + H+ + NADH => 2 L-glutamate + NAD+ | cytoplasm | 1.4.1.13 | 1001722.3.2191_1.peg or 1001722.3.252_1.peg or 1001722.3.253_2.peg | -
1-pyrroline-5-carboxylate dehydrogenase | 1-Pyrroline-5-carboxylate + 2 H2O + NAD+ => L-glutamate + H+ + NADH | cytoplasm | 1.5.1.12 | HJ81_RS15275 | -
1-pyrroline-5-carboxylate dehydrogenase | L-Glutamate 5-semialdehyde + H2O + NAD+ => L-glutamate + 2 H+ + NADH | cytoplasm | 1.5.1.12 | HJ81_RS15275 | -

Subsystem: Glutamate metabolism